Streptococcus_danieliae_DSM22233.comb (thh32/MiMiC2), a genome-scale metabolic model of Streptococcus danieliae: subsystems with one or two reactions (part 2 of 2)
The model file names no subsystems; reactions are grouped by the subsystem or pathway that their identifiers have in BiGG, VMH, KEGG or MetaCyc, so a group may be only a fragment of its pathway.

GDP-mannose biosynthesis
1. D-mannose-6-phosphate aldose-ketose-isomerase (rxn00559_c0), EC 5.3.1.8
   D-mannose-6-phosphate <=> D-fructose-6-phosphate  (cytosol)
   Genes: NODE_432_length_1092_cov_1.113300_1088_153
2. D-mannose-6-phosphate aldose-ketose-isomerase (rxn15270_c0), EC 5.3.1.8
   D-mannose-6-phosphate <=> 6-O-phosphonato-beta-D-fructofuranose  (cytosol)
   Genes: NODE_432_length_1092_cov_1.113300_1088_153

1,5-anhydrofructose degradation
1. D-mannose-6-phosphate aldose-ketose-isomerase (rxn00559_c0), EC 5.3.1.8
   D-mannose-6-phosphate <=> D-fructose-6-phosphate  (cytosol)
   Genes: NODE_432_length_1092_cov_1.113300_1088_153
2. D-mannose-6-phosphate aldose-ketose-isomerase (rxn15270_c0), EC 5.3.1.8
   D-mannose-6-phosphate <=> 6-O-phosphonato-beta-D-fructofuranose  (cytosol)
   Genes: NODE_432_length_1092_cov_1.113300_1088_153

beta-(1,4)-mannan degradation
1. D-mannose-6-phosphate aldose-ketose-isomerase (rxn00559_c0), EC 5.3.1.8
   D-mannose-6-phosphate <=> D-fructose-6-phosphate  (cytosol)
   Genes: NODE_432_length_1092_cov_1.113300_1088_153
2. D-mannose-6-phosphate aldose-ketose-isomerase (rxn15270_c0), EC 5.3.1.8
   D-mannose-6-phosphate <=> 6-O-phosphonato-beta-D-fructofuranose  (cytosol)
   Genes: NODE_432_length_1092_cov_1.113300_1088_153

beta-1,4-D-mannosyl-N-acetyl-D-glucosamine degradation
1. D-mannose-6-phosphate aldose-ketose-isomerase (rxn00559_c0), EC 5.3.1.8
   D-mannose-6-phosphate <=> D-fructose-6-phosphate  (cytosol)
   Genes: NODE_432_length_1092_cov_1.113300_1088_153
2. D-mannose-6-phosphate aldose-ketose-isomerase (rxn15270_c0), EC 5.3.1.8
   D-mannose-6-phosphate <=> 6-O-phosphonato-beta-D-fructofuranose  (cytosol)
   Genes: NODE_432_length_1092_cov_1.113300_1088_153

starch degradation I
1. sucrose glucohydrolase (rxn00575_c0), EC 3.2.1.26, 3.2.1.48
   H2O + Sucrose => D-Glucose + D-Fructose  (cytosol)
   Genes: NODE_408_length_1133_cov_1.215909_1133_3

L-cysteine degradation III
1. L-Cysteine:2-oxoglutarate aminotransferase (rxn00647_c0), EC 2.6.1.1
   2-Oxoglutarate + L-Cysteine <=> L-Glutamate + Mercaptopyruvate  (cytosol)
   Genes: NODE_262_length_1457_cov_0.910145_515_1453

glycolysis V (Pyrococcus)
1. D-glyceraldehyde-3-phosphate aldose-ketose-isomerase (rxn00747_c0), EC 5.3.1.1
   Glyceraldehyde3-phosphate <=> Glycerone-phosphate  (cytosol)
   Genes: NODE_47_length_2744_cov_1.547432_1065_1772
2. 2-Phospho-D-glycerate 2,3-phosphomutase (rxn01106_c0), EC 5.4.2.11, 3.1.3.13
   2-Phospho-D-glycerate <=> 3-Phosphoglycerate  (cytosol)
   Genes: NODE_32_length_2938_cov_6.223698_2281_2934

PRPP biosynthesis
1. ATP:D-ribose-5-phosphate diphosphotransferase (rxn00770_c0), EC 2.7.6.1
   ATP + ribose-5-phosphate => H+ + AMP + PRPP  (cytosol)
   Genes: NODE_353_length_1234_cov_0.942956_1090_158 or NODE_64_length_2466_cov_1.133110_899_1831
2. ATP:D-ribose-5-phosphate diphosphotransferase (rxn15108_c0), EC 2.7.6.1
   ATP + alpha-D-Ribose 5-phosphate => H+ + AMP + PRPP  (cytosol)
   Genes: NODE_353_length_1234_cov_0.942956_1090_158 or NODE_64_length_2466_cov_1.133110_899_1831

arsenate detoxification V
1. D-Glyceraldehyde-3-phosphate:NAD+ oxidoreductase(phosphorylating) (rxn00781_c0), EC 1.2.1.12
   Phosphate + NAD + Glyceraldehyde3-phosphate <=> H+ + NADH + 1,3-Bisphospho-D-glycerate  (cytosol)
   Genes: NODE_264_length_1446_cov_1.514244_279_1280

2'-deoxy-alpha-D-ribose 1-phosphate degradation
1. 2-deoxy-D-ribose-5-phosphate acetaldehyde-lyase (D-glyceraldehyde-3-phosphate-forming) (rxn00784_c0), EC 4.1.2.4
   deoxyribose-5-phosphate <=> Glyceraldehyde3-phosphate + Acetaldehyde  (cytosol)
   Genes: NODE_379_length_1174_cov_0.864175_129_788

2-deoxy-D-ribose degradation I
1. 2-deoxy-D-ribose-5-phosphate acetaldehyde-lyase (D-glyceraldehyde-3-phosphate-forming) (rxn00784_c0), EC 4.1.2.4
   deoxyribose-5-phosphate <=> Glyceraldehyde3-phosphate + Acetaldehyde  (cytosol)
   Genes: NODE_379_length_1174_cov_0.864175_129_788

ascorbate glutathione cycle
1. Glutathione:dehydroascorbate oxidoreductase (rxn00821_c0), EC 1.8.5.1
   L-Ascorbate + Oxidized glutathione => 2 GSH + Dehydroascorbate  (cytosol)
   Genes: NODE_109_length_2057_cov_1.255051_919_1716

ascorbate recycling (cytosolic)
1. Glutathione:dehydroascorbate oxidoreductase (rxn00821_c0), EC 1.8.5.1
   L-Ascorbate + Oxidized glutathione => 2 GSH + Dehydroascorbate  (cytosol)
   Genes: NODE_109_length_2057_cov_1.255051_919_1716

methylerythritol phosphate pathway I
1. Isopentenyl-diphosphate delta3-delta2-isomerase (rxn00830_c0), EC 5.3.3.2
   Isopentenyldiphosphate <=> DMAPP  (cytosol)
   Genes: NODE_128_length_1959_cov_1.544633_1538_555
2. Isopentenyl phosphate isomerase (rxn13773_c0), EC 5.3.3.2
   Isopentenyl phosphate <=> DMAP  (cytosol)
   Genes: NODE_128_length_1959_cov_1.544633_1538_555

methylerythritol phosphate pathway II
1. Isopentenyl-diphosphate delta3-delta2-isomerase (rxn00830_c0), EC 5.3.3.2
   Isopentenyldiphosphate <=> DMAPP  (cytosol)
   Genes: NODE_128_length_1959_cov_1.544633_1538_555
2. Isopentenyl phosphate isomerase (rxn13773_c0), EC 5.3.3.2
   Isopentenyl phosphate <=> DMAP  (cytosol)
   Genes: NODE_128_length_1959_cov_1.544633_1538_555

UDP-N-acetylmuramoyl-pentapeptide biosynthesis II (lysine-containing)
1. D-AlanineD-Alanine ligase (ADP-forming) (rxn00851_c0), EC 6.3.2.4
   ATP + 2 D-Alanine => H+ + ADP + Phosphate + Ala-Ala  (cytosol)
   Genes: NODE_59_length_2551_cov_1.331043_575_1612
2. UDP-N-acetylmuramate:L-alanine ligase (ADP-forming) (rxn02286_c0), EC 6.3.2.8
   ATP + L-Alanine + UDP-MurNAc => H+ + ADP + Phosphate + UDP-N-acetylmuramoyl-L-alanine  (cytosol)
   Genes: NODE_189_length_1687_cov_1.232298_284_1615

UDP-N-acetylmuramoyl-pentapeptide biosynthesis I (meso-diaminopimelate containing)
1. D-AlanineD-Alanine ligase (ADP-forming) (rxn00851_c0), EC 6.3.2.4
   ATP + 2 D-Alanine => H+ + ADP + Phosphate + Ala-Ala  (cytosol)
   Genes: NODE_59_length_2551_cov_1.331043_575_1612
2. UDP-N-acetylmuramate:L-alanine ligase (ADP-forming) (rxn02286_c0), EC 6.3.2.8
   ATP + L-Alanine + UDP-MurNAc => H+ + ADP + Phosphate + UDP-N-acetylmuramoyl-L-alanine  (cytosol)
   Genes: NODE_189_length_1687_cov_1.232298_284_1615

UDP-N-acetylmuramoyl-pentapeptide biosynthesis III (meso-diaminopimelate containing)
1. D-AlanineD-Alanine ligase (ADP-forming) (rxn00851_c0), EC 6.3.2.4
   ATP + 2 D-Alanine => H+ + ADP + Phosphate + Ala-Ala  (cytosol)
   Genes: NODE_59_length_2551_cov_1.331043_575_1612
2. UDP-N-acetylmuramate:L-alanine ligase (ADP-forming) (rxn02286_c0), EC 6.3.2.8
   ATP + L-Alanine + UDP-MurNAc => H+ + ADP + Phosphate + UDP-N-acetylmuramoyl-L-alanine  (cytosol)
   Genes: NODE_189_length_1687_cov_1.232298_284_1615

PEPTIDOGLYCANSYN-PWY2
1. D-AlanineD-Alanine ligase (ADP-forming) (rxn00851_c0), EC 6.3.2.4
   ATP + 2 D-Alanine => H+ + ADP + Phosphate + Ala-Ala  (cytosol)
   Genes: NODE_59_length_2551_cov_1.331043_575_1612
2. UDP-N-acetylmuramate:L-alanine ligase (ADP-forming) (rxn02286_c0), EC 6.3.2.8
   ATP + L-Alanine + UDP-MurNAc => H+ + ADP + Phosphate + UDP-N-acetylmuramoyl-L-alanine  (cytosol)
   Genes: NODE_189_length_1687_cov_1.232298_284_1615

S-methyl-5'-thioadenosine degradation IV
1. Methylthioadenosine methylthioribohydrolase (rxn01021_c0), EC 3.2.2.9, 3.2.2.16
   H2O + 5-Methylthioadenosine <=> Adenine + 5-Methylthio-D-ribose  (cytosol)
   Genes: NODE_297_length_1341_cov_1.363924_454_1140

S-methyl-5'-thioadenosine degradation I
1. Methylthioadenosine methylthioribohydrolase (rxn01021_c0), EC 3.2.2.9, 3.2.2.16
   H2O + 5-Methylthioadenosine <=> Adenine + 5-Methylthio-D-ribose  (cytosol)
   Genes: NODE_297_length_1341_cov_1.363924_454_1140

formaldehyde assimilation I (serine pathway)
1. 2,3-bisphospho-D-glycerate 2-phosphohydrolase (rxn01104_c0), EC 5.4.2.11, 3.1.3.13
   H2O + DPG => 2 H+ + Phosphate + 3-Phosphoglycerate  (cytosol)
   Genes: NODE_32_length_2938_cov_6.223698_2281_2934
2. 2-Phospho-D-glycerate 2,3-phosphomutase (rxn01106_c0), EC 5.4.2.11, 3.1.3.13
   2-Phospho-D-glycerate <=> 3-Phosphoglycerate  (cytosol)
   Genes: NODE_32_length_2938_cov_6.223698_2281_2934

Entner-Doudoroff pathway III (semi-phosphorylative)
1. 2-Phospho-D-glycerate 2,3-phosphomutase (rxn01106_c0), EC 5.4.2.11, 3.1.3.13
   2-Phospho-D-glycerate <=> 3-Phosphoglycerate  (cytosol)
   Genes: NODE_32_length_2938_cov_6.223698_2281_2934

Rubisco shunt
1. 2-Phospho-D-glycerate 2,3-phosphomutase (rxn01106_c0), EC 5.4.2.11, 3.1.3.13
   2-Phospho-D-glycerate <=> 3-Phosphoglycerate  (cytosol)
   Genes: NODE_32_length_2938_cov_6.223698_2281_2934
2. D-Ribulose-5-phosphate 3-epimerase (rxn01116_c0), EC 5.1.3.1
   D-Ribulose5-phosphate <=> D-Xylulose5-phosphate  (cytosol)
   Genes: NODE_241_length_1509_cov_1.005587_1_633

pentose phosphate pathway (non-oxidative branch)
1. D-Ribulose-5-phosphate 3-epimerase (rxn01116_c0), EC 5.1.3.1
   D-Ribulose5-phosphate <=> D-Xylulose5-phosphate  (cytosol)
   Genes: NODE_241_length_1509_cov_1.005587_1_633

pentose phosphate pathway (partial)
1. D-Ribulose-5-phosphate 3-epimerase (rxn01116_c0), EC 5.1.3.1
   D-Ribulose5-phosphate <=> D-Xylulose5-phosphate  (cytosol)
   Genes: NODE_241_length_1509_cov_1.005587_1_633

formaldehyde assimilation II (assimilatory RuMP Cycle)
1. D-Ribulose-5-phosphate 3-epimerase (rxn01116_c0), EC 5.1.3.1
   D-Ribulose5-phosphate <=> D-Xylulose5-phosphate  (cytosol)
   Genes: NODE_241_length_1509_cov_1.005587_1_633
2. ATP:D-tagatose-6-phosphate 1-phosphotransferase (rxn02314_c0), EC 2.7.1.56
   ATP + D-Tagatose 6-phosphate => H+ + ADP + D-Tagatose 1,6-biphosphate  (cytosol)

pentose phosphate pathway (non-oxidative branch) II
1. D-Ribulose-5-phosphate 3-epimerase (rxn01116_c0), EC 5.1.3.1
   D-Ribulose5-phosphate <=> D-Xylulose5-phosphate  (cytosol)
   Genes: NODE_241_length_1509_cov_1.005587_1_633

geranyl diphosphate biosynthesis
1. Dimethylallyl-diphosphate:isopentenyl-diphosphate (rxn01213_c0), EC 2.5.1.1
   Isopentenyldiphosphate + DMAPP <=> H+ + PPi + Geranyldiphosphate  (cytosol)
   Genes: NODE_30_length_3054_cov_1.125966_533_2701

(3S)-linalool biosynthesis
1. Dimethylallyl-diphosphate:isopentenyl-diphosphate (rxn01213_c0), EC 2.5.1.1
   Isopentenyldiphosphate + DMAPP <=> H+ + PPi + Geranyldiphosphate  (cytosol)
   Genes: NODE_30_length_3054_cov_1.125966_533_2701

linalool biosynthesis I
1. Dimethylallyl-diphosphate:isopentenyl-diphosphate (rxn01213_c0), EC 2.5.1.1
   Isopentenyldiphosphate + DMAPP <=> H+ + PPi + Geranyldiphosphate  (cytosol)
   Genes: NODE_30_length_3054_cov_1.125966_533_2701

ipsdienol biosynthesis
1. Dimethylallyl-diphosphate:isopentenyl-diphosphate (rxn01213_c0), EC 2.5.1.1
   Isopentenyldiphosphate + DMAPP <=> H+ + PPi + Geranyldiphosphate  (cytosol)
   Genes: NODE_30_length_3054_cov_1.125966_533_2701

viridicatumtoxin biosynthesis
1. Dimethylallyl-diphosphate:isopentenyl-diphosphate (rxn01213_c0), EC 2.5.1.1
   Isopentenyldiphosphate + DMAPP <=> H+ + PPi + Geranyldiphosphate  (cytosol)
   Genes: NODE_30_length_3054_cov_1.125966_533_2701

(3R)-linalool biosynthesis
1. Dimethylallyl-diphosphate:isopentenyl-diphosphate (rxn01213_c0), EC 2.5.1.1
   Isopentenyldiphosphate + DMAPP <=> H+ + PPi + Geranyldiphosphate  (cytosol)
   Genes: NODE_30_length_3054_cov_1.125966_533_2701

stellatic acid biosynthesis
1. Dimethylallyl-diphosphate:isopentenyl-diphosphate (rxn01213_c0), EC 2.5.1.1
   Isopentenyldiphosphate + DMAPP <=> H+ + PPi + Geranyldiphosphate  (cytosol)
   Genes: NODE_30_length_3054_cov_1.125966_533_2701

pyridoxal 5'-phosphate biosynthesis I
1. D-erythrose 4-phosphate:NAD+ oxidoreductase (rxn01331_c0), EC 1.2.1.72
   H2O + NAD + D-Erythrose4-phosphate <=> 2 H+ + NADH + 4-Phosphoerythronate  (cytosol)
   Genes: NODE_264_length_1446_cov_1.514244_279_1280

UMP biosynthesis I
1. Orotidine-5'-phosphate:diphosphate phospho-alpha-D-ribosyl-transferase (rxn01362_c0), EC 2.4.2.10
   PRPP + Orotate => H+ + PPi + Orotidylic acid  (cytosol)
   Genes: NODE_334_length_1269_cov_1.102349_1129_521
2. 5-fluorouridine monophosphate:diphosphate phospho-alpha-D-ribosyl-transferase (rxn11759_c0), EC 2.4.2.10
   PRPP + 5-FU => PPi + 5-Fluorouridine monophosphate  (cytosol)
   Genes: NODE_334_length_1269_cov_1.102349_1129_521

UMP biosynthesis II
1. Orotidine-5'-phosphate:diphosphate phospho-alpha-D-ribosyl-transferase (rxn01362_c0), EC 2.4.2.10
   PRPP + Orotate => H+ + PPi + Orotidylic acid  (cytosol)
   Genes: NODE_334_length_1269_cov_1.102349_1129_521
2. 5-fluorouridine monophosphate:diphosphate phospho-alpha-D-ribosyl-transferase (rxn11759_c0), EC 2.4.2.10
   PRPP + 5-FU => PPi + 5-Fluorouridine monophosphate  (cytosol)
   Genes: NODE_334_length_1269_cov_1.102349_1129_521

UMP biosynthesis III
1. Orotidine-5'-phosphate:diphosphate phospho-alpha-D-ribosyl-transferase (rxn01362_c0), EC 2.4.2.10
   PRPP + Orotate => H+ + PPi + Orotidylic acid  (cytosol)
   Genes: NODE_334_length_1269_cov_1.102349_1129_521
2. 5-fluorouridine monophosphate:diphosphate phospho-alpha-D-ribosyl-transferase (rxn11759_c0), EC 2.4.2.10
   PRPP + 5-FU => PPi + 5-Fluorouridine monophosphate  (cytosol)
   Genes: NODE_334_length_1269_cov_1.102349_1129_521

choline biosynthesis III
1. CTP:choline-phosphate cytidylyltransferase (rxn01380_c0), EC 2.7.7.15
   CTP + Phosphocholine <=> PPi + CDPcholine  (cytosol)
   Genes: NODE_79_length_2320_cov_1.616585_972_298
2. CTP:choline-phosphate cytidylyltransferase (rxn01885_c0), EC 2.7.7.15
   CTP + 2-Trimethylaminoethylphosphonate <=> PPi + CMP-2-trimethylaminoethylphosphonate  (cytosol)
   Genes: NODE_79_length_2320_cov_1.616585_972_298

phosphatidylcholine biosynthesis I
1. CTP:choline-phosphate cytidylyltransferase (rxn01380_c0), EC 2.7.7.15
   CTP + Phosphocholine <=> PPi + CDPcholine  (cytosol)
   Genes: NODE_79_length_2320_cov_1.616585_972_298
2. CTP:choline-phosphate cytidylyltransferase (rxn01885_c0), EC 2.7.7.15
   CTP + 2-Trimethylaminoethylphosphonate <=> PPi + CMP-2-trimethylaminoethylphosphonate  (cytosol)
   Genes: NODE_79_length_2320_cov_1.616585_972_298

phosphatidylcholine biosynthesis II
1. CTP:choline-phosphate cytidylyltransferase (rxn01380_c0), EC 2.7.7.15
   CTP + Phosphocholine <=> PPi + CDPcholine  (cytosol)
   Genes: NODE_79_length_2320_cov_1.616585_972_298
2. CTP:choline-phosphate cytidylyltransferase (rxn01885_c0), EC 2.7.7.15
   CTP + 2-Trimethylaminoethylphosphonate <=> PPi + CMP-2-trimethylaminoethylphosphonate  (cytosol)
   Genes: NODE_79_length_2320_cov_1.616585_972_298

plasmalogen biosynthesis I (aerobic)
1. CTP:choline-phosphate cytidylyltransferase (rxn01380_c0), EC 2.7.7.15
   CTP + Phosphocholine <=> PPi + CDPcholine  (cytosol)
   Genes: NODE_79_length_2320_cov_1.616585_972_298
2. CTP:choline-phosphate cytidylyltransferase (rxn01885_c0), EC 2.7.7.15
   CTP + 2-Trimethylaminoethylphosphonate <=> PPi + CMP-2-trimethylaminoethylphosphonate  (cytosol)
   Genes: NODE_79_length_2320_cov_1.616585_972_298

type IV lipoteichoic acid biosynthesis (S. pneumoniae)
1. CTP:choline-phosphate cytidylyltransferase (rxn01380_c0), EC 2.7.7.15
   CTP + Phosphocholine <=> PPi + CDPcholine  (cytosol)
   Genes: NODE_79_length_2320_cov_1.616585_972_298
2. CTP:choline-phosphate cytidylyltransferase (rxn01885_c0), EC 2.7.7.15
   CTP + 2-Trimethylaminoethylphosphonate <=> PPi + CMP-2-trimethylaminoethylphosphonate  (cytosol)
   Genes: NODE_79_length_2320_cov_1.616585_972_298

cell-surface glycoconjugate-linked phosphocholine biosynthesis
1. CTP:choline-phosphate cytidylyltransferase (rxn01380_c0), EC 2.7.7.15
   CTP + Phosphocholine <=> PPi + CDPcholine  (cytosol)
   Genes: NODE_79_length_2320_cov_1.616585_972_298
2. CTP:choline-phosphate cytidylyltransferase (rxn01885_c0), EC 2.7.7.15
   CTP + 2-Trimethylaminoethylphosphonate <=> PPi + CMP-2-trimethylaminoethylphosphonate  (cytosol)
   Genes: NODE_79_length_2320_cov_1.616585_972_298

pentose phosphate pathway (oxidative branch) I
1. D-glucose-6-phosphate:NADP+ 1-oxidoreductase (rxn00604_c0), EC 1.1.1.363, 1.1.1.49
   NADP + D-glucose-6-phosphate <=> H+ + NADPH + 6-phospho-D-glucono-1-5-lactone  (cytosol)
2. 6-Phospho-D-glucono-1,5-lactone lactonohydrolase (rxn01476_c0), EC 3.1.1.31
   H2O + 6-phospho-D-glucono-1-5-lactone => H+ + 6-Phospho-D-gluconate  (cytosol)
   Genes: NODE_232_length_1546_cov_1.737917_1518_535

formaldehyde oxidation I
1. 6-Phospho-D-glucono-1,5-lactone lactonohydrolase (rxn01476_c0), EC 3.1.1.31
   H2O + 6-phospho-D-glucono-1-5-lactone => H+ + 6-Phospho-D-gluconate  (cytosol)
   Genes: NODE_232_length_1546_cov_1.737917_1518_535

fructose degradation
1. ATP:D-fructose-1-phosphate 6-phosphotransferase (rxn01492_c0), EC 2.7.1.56
   ATP + D-fructose-1-phosphate => H+ + ADP + D-fructose-1,6-bisphosphate  (cytosol)
   Genes: NODE_26_length_3378_cov_1.158134_2278_3183
2. ATP:D-tagatose-6-phosphate 1-phosphotransferase (rxn02314_c0), EC 2.7.1.56
   ATP + D-Tagatose 6-phosphate => H+ + ADP + D-Tagatose 1,6-biphosphate  (cytosol)

mevalonate degradation
1. (R)-Mevalonate:NAD+ oxidoreductase (CoA-acetylating) (rxn01500_c0), EC 1.1.1.88
   2 H+ + 2 NADH + HMG-CoA => 2 NAD + CoA + Mevalonic acid  (cytosol)
   Genes: NODE_131_length_1948_cov_1.385355_609_1793

purine deoxyribonucleosides salvage
1. ATP:(d)GMP phosphotransferase (rxn01509_c0), EC 2.7.4.8
   H+ + ATP + dGMP <=> ADP + dGDP  (cytosol)
   Genes: NODE_91_length_2223_cov_1.351817_1684_1082
2. ATP:dTMP phosphotransferase (rxn01513_c0), EC 2.7.4.12, 2.7.4.13, 2.7.4.9
   H+ + ATP + dTMP <=> ADP + dTDP  (cytosol)
   Genes: NODE_67_length_2424_cov_1.320409_1233_610

pyrimidine deoxyribonucleotides de novo biosynthesis II
1. ATP:dTMP phosphotransferase (rxn01513_c0), EC 2.7.4.12, 2.7.4.13, 2.7.4.9
   H+ + ATP + dTMP <=> ADP + dTDP  (cytosol)
   Genes: NODE_67_length_2424_cov_1.320409_1233_610
2. ATP:dUMP phosphotransferase (rxn01517_c0), EC 2.7.4.12, 2.7.4.13, 2.7.4.9
   H+ + ATP + dUMP <=> ADP + dUDP  (cytosol)
   Genes: NODE_67_length_2424_cov_1.320409_1233_610

pyrimidine deoxyribonucleotide phosphorylation
1. ATP:dTMP phosphotransferase (rxn01513_c0), EC 2.7.4.12, 2.7.4.13, 2.7.4.9
   H+ + ATP + dTMP <=> ADP + dTDP  (cytosol)
   Genes: NODE_67_length_2424_cov_1.320409_1233_610
2. ATP:dUMP phosphotransferase (rxn01517_c0), EC 2.7.4.12, 2.7.4.13, 2.7.4.9
   H+ + ATP + dUMP <=> ADP + dUDP  (cytosol)
   Genes: NODE_67_length_2424_cov_1.320409_1233_610

sphingosine and sphingosine-1-phosphate metabolism
1. hexadecanal:NADP+ delta2-oxidoreductase (rxn01782_c0), EC 1.3.1.27
   H+ + NADPH + 2-trans-Hexadecenal => NADP + Hexadecanal  (cytosol)
   Genes: NODE_25_length_3379_cov_1.856148_2299_3360

chorismate biosynthesis from 3-dehydroquinate
1. 3-Dehydroquinate hydro-lyase (rxn02213_c0), EC 4.2.1.10
   5-Dehydroquinate => H2O + 3-Dehydroshikimate  (cytosol)
   Genes: NODE_287_length_1367_cov_1.226357_818_1366

quinate degradation II
1. 3-Dehydroquinate hydro-lyase (rxn02213_c0), EC 4.2.1.10
   5-Dehydroquinate => H2O + 3-Dehydroshikimate  (cytosol)
   Genes: NODE_287_length_1367_cov_1.226357_818_1366

gallate biosynthesis
1. 3-Dehydroquinate hydro-lyase (rxn02213_c0), EC 4.2.1.10
   5-Dehydroquinate => H2O + 3-Dehydroshikimate  (cytosol)
   Genes: NODE_287_length_1367_cov_1.226357_818_1366

quinate degradation I
1. 3-Dehydroquinate hydro-lyase (rxn02213_c0), EC 4.2.1.10
   5-Dehydroquinate => H2O + 3-Dehydroshikimate  (cytosol)
   Genes: NODE_287_length_1367_cov_1.226357_818_1366

galactitol degradation
1. ATP:D-tagatose-6-phosphate 1-phosphotransferase (rxn02314_c0), EC 2.7.1.56
   ATP + D-Tagatose 6-phosphate => H+ + ADP + D-Tagatose 1,6-biphosphate  (cytosol)

lactose and galactose degradation I
1. ATP:D-tagatose-6-phosphate 1-phosphotransferase (rxn02314_c0), EC 2.7.1.56
   ATP + D-Tagatose 6-phosphate => H+ + ADP + D-Tagatose 1,6-biphosphate  (cytosol)

N-acetyl-D-galactosamine degradation
1. ATP:D-tagatose-6-phosphate 1-phosphotransferase (rxn02314_c0), EC 2.7.1.56
   ATP + D-Tagatose 6-phosphate => H+ + ADP + D-Tagatose 1,6-biphosphate  (cytosol)

D-galactosamine and N-acetyl-D-galactosamine degradation
1. ATP:D-tagatose-6-phosphate 1-phosphotransferase (rxn02314_c0), EC 2.7.1.56
   ATP + D-Tagatose 6-phosphate => H+ + ADP + D-Tagatose 1,6-biphosphate  (cytosol)

L-lyxose degradation
1. L-ribulose-5-phosphate 3-epimerase (rxn02321_c0), EC 5.1.3.22
   L-ribulose-5-phosphate <=> L-Xylulose 5-phosphate  (cytosol)
   Genes: NODE_115_length_2039_cov_1.128950_2021_1173
2. L-ribulose-5-phosphate 4-epimerase (rxn04082_c0), EC 5.1.3.4
   L-ribulose-5-phosphate <=> D-Xylulose5-phosphate  (cytosol)
   Genes: NODE_115_length_2039_cov_1.128950_1167_478

L-ascorbate degradation I (bacterial, anaerobic)
1. L-ribulose-5-phosphate 3-epimerase (rxn02321_c0), EC 5.1.3.22
   L-ribulose-5-phosphate <=> L-Xylulose 5-phosphate  (cytosol)
   Genes: NODE_115_length_2039_cov_1.128950_2021_1173
2. L-ribulose-5-phosphate 4-epimerase (rxn04082_c0), EC 5.1.3.4
   L-ribulose-5-phosphate <=> D-Xylulose5-phosphate  (cytosol)
   Genes: NODE_115_length_2039_cov_1.128950_1167_478

L-ascorbate degradation II (bacterial, aerobic)
1. L-ribulose-5-phosphate 3-epimerase (rxn02321_c0), EC 5.1.3.22
   L-ribulose-5-phosphate <=> L-Xylulose 5-phosphate  (cytosol)
   Genes: NODE_115_length_2039_cov_1.128950_2021_1173
2. L-ribulose-5-phosphate 4-epimerase (rxn04082_c0), EC 5.1.3.4
   L-ribulose-5-phosphate <=> D-Xylulose5-phosphate  (cytosol)
   Genes: NODE_115_length_2039_cov_1.128950_1167_478

Spodoptera littoralis pheromone biosynthesis
1. myristoyl-CoA:acetylCoA C-myristoyltransferase (rxn02804_c0), EC 2.3.1.16
   Acetyl-CoA + Myristoyl-CoA <=> CoA + 3-Oxopalmitoyl-CoA  (cytosol)
   Genes: NODE_26_length_3378_cov_1.158134_1367_396

L-lysine biosynthesis I
1. 2,3,4,5-Tetrahydrodipicolinate:NAD+ oxidoreductase (rxn02928_c0), EC 1.17.1.8, 1.3.1.26
   H+ + NADH + (2S,4S)-4-Hydroxy-2,3,4,5-tetrahydrodipicolinate => H2O + NAD + tetrahydrodipicolinate  (cytosol)
   Genes: NODE_476_length_1026_cov_0.894626_757_2
2. 2,3,4,5-Tetrahydrodipicolinate:NADP+ oxidoreductase (rxn02929_c0), EC 1.17.1.8, 1.3.1.26
   H+ + NADPH + (2S,4S)-4-Hydroxy-2,3,4,5-tetrahydrodipicolinate => H2O + NADP + tetrahydrodipicolinate  (cytosol)
   Genes: NODE_476_length_1026_cov_0.894626_757_2

L-lysine biosynthesis II
1. 2,3,4,5-Tetrahydrodipicolinate:NAD+ oxidoreductase (rxn02928_c0), EC 1.17.1.8, 1.3.1.26
   H+ + NADH + (2S,4S)-4-Hydroxy-2,3,4,5-tetrahydrodipicolinate => H2O + NAD + tetrahydrodipicolinate  (cytosol)
   Genes: NODE_476_length_1026_cov_0.894626_757_2
2. 2,3,4,5-Tetrahydrodipicolinate:NADP+ oxidoreductase (rxn02929_c0), EC 1.17.1.8, 1.3.1.26
   H+ + NADPH + (2S,4S)-4-Hydroxy-2,3,4,5-tetrahydrodipicolinate => H2O + NADP + tetrahydrodipicolinate  (cytosol)
   Genes: NODE_476_length_1026_cov_0.894626_757_2

L-lysine biosynthesis III
1. 2,3,4,5-Tetrahydrodipicolinate:NAD+ oxidoreductase (rxn02928_c0), EC 1.17.1.8, 1.3.1.26
   H+ + NADH + (2S,4S)-4-Hydroxy-2,3,4,5-tetrahydrodipicolinate => H2O + NAD + tetrahydrodipicolinate  (cytosol)
   Genes: NODE_476_length_1026_cov_0.894626_757_2
2. 2,3,4,5-Tetrahydrodipicolinate:NADP+ oxidoreductase (rxn02929_c0), EC 1.17.1.8, 1.3.1.26
   H+ + NADPH + (2S,4S)-4-Hydroxy-2,3,4,5-tetrahydrodipicolinate => H2O + NADP + tetrahydrodipicolinate  (cytosol)
   Genes: NODE_476_length_1026_cov_0.894626_757_2

L-lysine biosynthesis VI
1. 2,3,4,5-Tetrahydrodipicolinate:NAD+ oxidoreductase (rxn02928_c0), EC 1.17.1.8, 1.3.1.26
   H+ + NADH + (2S,4S)-4-Hydroxy-2,3,4,5-tetrahydrodipicolinate => H2O + NAD + tetrahydrodipicolinate  (cytosol)
   Genes: NODE_476_length_1026_cov_0.894626_757_2
2. 2,3,4,5-Tetrahydrodipicolinate:NADP+ oxidoreductase (rxn02929_c0), EC 1.17.1.8, 1.3.1.26
   H+ + NADPH + (2S,4S)-4-Hydroxy-2,3,4,5-tetrahydrodipicolinate => H2O + NADP + tetrahydrodipicolinate  (cytosol)
   Genes: NODE_476_length_1026_cov_0.894626_757_2

pentachlorophenol degradation
1. rxn03702 (rxn03702_c0), EC 1.8.5.7
   2 GSH + Tetrachlorohydroquinone <=> H+ + Oxidized glutathione + Cl- + 2,3,6-Trichlorohydroquinone  (cytosol)
   Genes: NODE_109_length_2057_cov_1.255051_769_1704

L-arabinose degradation I
1. L-ribulose-5-phosphate 4-epimerase (rxn04082_c0), EC 5.1.3.4
   L-ribulose-5-phosphate <=> D-Xylulose5-phosphate  (cytosol)
   Genes: NODE_115_length_2039_cov_1.128950_1167_478

salicylate biosynthesis I
1. isochorismate pyruvate-lyase (salicylate-forming) (rxn04454_c0), EC 4.2.99.21
   Isochorismate => Pyruvate + SALC  (cytosol)
   Genes: NODE_123_length_1993_cov_1.580898_1989_403

ATP-driven transport
1. ATP phosphohydrolase (polar-amino-acid-importing) (rxn05154_c0), EC 3.6.3.21, 3.A.1.3.-
   H2O [cytosol] + ATP [cytosol] + L-Arginine [extracellular space] => H+ [cytosol] + ADP [cytosol] + Phosphate [cytosol] + L-Arginine [cytosol]
   Genes: NODE_251_length_1485_cov_0.851562_1092_355

ORN transport
1. ornithine transport via ABC system (rxn05156_c0), EC 3.6.3.21
   H2O [cytosol] + ATP [cytosol] + Ornithine [extracellular space] => H+ [cytosol] + ADP [cytosol] + Phosphate [cytosol] + Ornithine [cytosol]
   Genes: NODE_251_length_1485_cov_0.851562_1092_355

Transport, mitochondria
1. Alanine-Sodium symporter (rxn05215_c0)
   L-Alanine [extracellular space] + Na+ [extracellular space] <=> L-Alanine [cytosol] + Na+ [cytosol]
   Genes: NODE_329_length_1278_cov_1.169026_1278_34

glycerol degradation I
1. glycerol transport in/out via diffusion reversible (rxn05581_c0)
   Glycerol [cytosol] <=> Glycerol [extracellular space]
   Genes: NODE_44_length_2771_cov_1.156644_2416_1643

photosynthesis light reactions
1. Ferredoxin:NADP+ oxidoreductase (rxn05937_c0), EC 1.18.1.2, 1.6.7.1
   H+ + NADP + 2 Reducedferredoxin => NADPH + 2 Oxidizedferredoxin  (cytosol)
   Genes: NODE_26_length_3378_cov_1.158134_1361_396

L-asparagine biosynthesis III (tRNA-dependent)
1. L-Aspartate:tRNA(Asp) ligase (AMP-forming) (rxn06936_c0), EC 6.1.1.12
   ATP + L-Aspartate + tRNA(Asp) <=> H+ + PPi + AMP + L-Aspartyl-tRNA(Asp)  (cytosol)
   Genes: NODE_212_length_1626_cov_0.879277_1456_2

tetrapyrrole biosynthesis I (from glutamate)
1. L-Glutamate:tRNA(Glu) ligase (AMP-forming) (rxn06937_c0), EC 6.1.1.24
   ATP + L-Glutamate + tRNA-Glu => H+ + PPi + AMP + L-Glutamyl-tRNA-Glu  (cytosol)
   Genes: NODE_100_length_2140_cov_2.041202_2138_1467

glutaminyl-tRNAgln biosynthesis via transamidation
1. L-Glutamate:tRNA(Glu) ligase (AMP-forming) (rxn06937_c0), EC 6.1.1.24
   ATP + L-Glutamate + tRNA-Glu => H+ + PPi + AMP + L-Glutamyl-tRNA-Glu  (cytosol)
   Genes: NODE_100_length_2140_cov_2.041202_2138_1467

VTC2 cycle
1. rxn07493 (rxn07493_c0), EC 2.7.7.69
   H+ + Phosphate + GDP-L-galactose => GDP + L-Galactose 1-phosphate  (cytosol)
   Genes: NODE_34_length_2891_cov_1.399787_2859_1144

extended VTC2 cycle
1. rxn07493 (rxn07493_c0), EC 2.7.7.69
   H+ + Phosphate + GDP-L-galactose => GDP + L-Galactose 1-phosphate  (cytosol)
   Genes: NODE_34_length_2891_cov_1.399787_2859_1144

L-ascorbate biosynthesis I (L-galactose pathway)
1. rxn07493 (rxn07493_c0), EC 2.7.7.69
   H+ + Phosphate + GDP-L-galactose => GDP + L-Galactose 1-phosphate  (cytosol)
   Genes: NODE_34_length_2891_cov_1.399787_2859_1144

pyruvate to cytochrome bo oxidase electron transfer
1. pyruvic (cytochrome b1) dehydrogenase (rxn09167_c0), EC 1.2.5.1, 1.2.2.2
   Pyruvate + H2O + Ubiquinone-8 => CO2 + Acetate + Ubiquinol-8  (cytosol)
   Genes: NODE_74_length_2360_cov_1.688130_2208_559
2. ubiquinol oxidase (rxn12494_c0), EC 7.1.1.7, 1.10.3.14
   4 H+ [cytosol] + 2 Ubiquinol-8 [cytosol] + O2 [cytosol] => 2 H2O [cytosol] + 4 H+ [extracellular space] + 2 Ubiquinone-8 [cytosol]

pyruvate to cytochrome bd oxidase electron transfer
1. pyruvic (cytochrome b1) dehydrogenase (rxn09167_c0), EC 1.2.5.1, 1.2.2.2
   Pyruvate + H2O + Ubiquinone-8 => CO2 + Acetate + Ubiquinol-8  (cytosol)
   Genes: NODE_74_length_2360_cov_1.688130_2208_559

trans-4-hydroxy-L-proline degradation I
1. L-erythro-4-Hydroxyglutamate:2-oxoglutarate aminotransferase (rxn15507_c0), EC 2.6.1.1
   2-Oxoglutarate + (2S,4R)-2-amino-4-hydroxypentanedioate <=> L-Glutamate + (2R)-2-hydroxy-4-oxopentanedioate  (cytosol)
   Genes: NODE_262_length_1457_cov_0.910145_515_1453

Riboflavin metabolism
1. ATP:FMN adenylyltransferase (rxn00122_c0), EC 2.7.7.2
   ATP + FMN <=> PPi + FAD  (cytosol)

Cysteine Metabolism
1. Adenosine 3',5'-bisphosphate 3'-phosphohydrolase (rxn00137_c0), EC 3.1.3.7
   H2O + Adenosine 3-5-bisphosphate => Phosphate + AMP  (cytosol)

Cysteine and methionine metabolism
1. S-Adenosyl-L-homocysteine hydrolase (rxn00141_c0), EC 3.3.1.1
   H2O + S-Adenosyl-homocysteine <=> Adenosine + Homocysteine  (cytosol)
2. O4-succinyl-L-homoserine:hydrogen sulfide S-(3-amino-3-carboxypropyl)transferase (rxn05957_c0), EC 2.5.1.-, 2.5.1.48
   H2S + O-Succinyl-L-homoserine <=> Homocysteine + Succinate  (cytosol)

pyruvate fermentation to acetate and lactate I
1. pyruvate:NAD+ 2-oxidoreductase (CoA-acetylating) (rxn00154_c0), EC 1.8.1.4, 1.6.4.3
   Pyruvate + NAD + CoA => CO2 + NADH + Acetyl-CoA  (cytosol)

Pentose and glucuronate interconversions
1. 2,5-dioxopentanoate:NADP+ 5-oxidoreductase (rxn00196_c0), EC 1.2.1.3, 1.1.1.70
   H2O + NADP + 2,5-Dioxopentanoate <=> 2 H+ + NADPH + 2-Oxoglutarate  (cytosol)

Citrate cycle (TCA cycle)
1. (S)-malate:NAD+ oxidoreductase (rxn00248_c0), EC 1.1.1.37
   NAD + L-Malate <=> H+ + NADH + Oxaloacetate  (cytosol)

superpathway of chorismate metabolism
1. GTP 7,8-8,9-dihydrolase (rxn00299_c0), EC 3.5.4.16
   H2O + GTP => 2 H+ + Formate + 7,8-Dihydroneopterin 3'-triphosphate  (cytosol)

Sulfur metabolism
1. Sulfite:ferricytochrome-c oxidoreductase (rxn00378_c0), EC 1.8.2.1
   H2O + 2 Cytochrome c3+ + Sulfite => 3 H+ + 2 Cytochrome c2+ + Sulfate  (cytosol)

Nucleotide Salvage Pathway
1. CTP:pyruvate 2-O-phosphotransferase (rxn00411_c0), EC 2.7.1.40
   H+ + CDP + Phosphoenolpyruvate => Pyruvate + CTP  (cytosol)
2. adentylate kinase (GTP) (rxn08066_c0)
   H+ + AMP + GTP <=> ADP + GDP  (cytosol)

Thiamine metabolism
1. ATP:thiamin-phosphate phosphotransferase (rxn00438_c0), EC 2.7.4.16
   H+ + ATP + Thiamine phosphate => TPP + ADP  (cytosol)

Glycerophospholipid metabolism
1. CTP:sn-glycerol-3-phosphate cytidylyltransferase (rxn00621_c0), EC 2.7.7.39
   CTP + Glycerol-3-phosphate <=> PPi + CDPglycerol  (cytosol)

beta-Alanine metabolism
1. 3-aminopropanal:NAD+ oxidoreductase (rxn00653_c0), EC 1.2.1.3, 1.1.1.70
   2 H+ + NADH + beta-Alanine <=> H2O + NAD + 3-Aminopropanal  (cytosol)

Valine, leucine and isoleucine biosynthesis
1. acetyl-CoA:3-methyl-2-oxobutanoate C-acetyltransferase (thioester-hydrolysing, carboxymethyl-forming) (rxn00902_c0), EC 2.3.3.13, 4.1.3.12
   H2O + Acetyl-CoA + 3-Methyl-2-oxobutanoate => H+ + CoA + 2-Isopropylmalate  (cytosol)

L-leucine degradation I
1. 4-methyl-2-oxopentanoate:NAD+ oxidoreductase (CoA-mehtylpropanoylating) (rxn01207_c0), EC 1.2.1.25
   NAD + CoA + 4MOP => CO2 + NADH + Isovaleryl-CoA  (cytosol)

Carbon fixation in photosynthetic organisms
1. Sedoheptulose 1,7-bisphosphate D-glyceraldehyde-3-phosphate-lyase (rxn01334_c0), EC 4.1.2.13, 4.1.2.7
   Sedoheptulose 1,7-bisphosphate <=> Glycerone-phosphate + D-Erythrose4-phosphate  (cytosol)

Tryptophan metabolism
1. 2-oxoadipate dehydrogenase complex (rxn01418_c0), EC 1.8.1.4, 1.6.4.3
   H+ + NAD + CoA + 2-Oxoadipate => CO2 + NADH + Glutaryl-CoA  (cytosol)
2. L-tryptophan,NADPH:oxygen oxidoreductase (N-hydroxylating,decarboxylating) (rxn14002_c0), EC 1.14.14.156
   2 H+ + 2 NADPH + L-Tryptophan + 2 O2 => CO2 + 3 H2O + 2 NADP + 3-Indoleacetaldoxime  (cytosol)

Synthesis and degradation of ketone bodies
1. acetyl-CoA:acetoacetyl-CoA C-acetyltransferase (thioester-hydrolysing, carboxymethyl-forming) (rxn01454_c0), EC 2.3.3.10, 4.1.3.5
   H2O + Acetyl-CoA + Acetoacetyl-CoA => H+ + CoA + HMG-CoA  (cytosol)

1,2-propanediol biosynthesis from lactate (engineered)
1. Propane-1,2-diol:NAD+ 1-oxidoreductase (rxn01879_c0), EC 1.1.1.21, 1.1.1.139
   NADP + 1,2-Propanediol <=> H+ + NADPH + Lactaldehyde  (cytosol)
2. Propane-1,2-diol:NAD+ 1-oxidoreductase (rxn15346_c0), EC 1.1.1.21, 1.1.1.139
   NADP + (R)-1,2-Propanediol <=> H+ + NADPH + D-Lactaldehyde  (cytosol)

D-Glutamine and D-glutamate metabolism
1. UDP-N-acetylmuramoyl-L-alanine:D-glutamate ligase(ADP-forming) (rxn02008_c0), EC 6.3.2.9
   ATP + UDP-N-acetylmuramoyl-L-alanine + D-Glutamate => H+ + ADP + Phosphate + UDP-N-acetylmuramoyl-L-alanyl-D-glutamate  (cytosol)

Valine, leucine and isoleucine degradation
1. (2S,3S)-3-hydroxy-2-methylbutanoyl-CoA:NAD+ oxidoreductase (rxn02933_c0), EC 1.1.1.178
   NAD + 2-methyl-3-hydroxy-butyryl-CoA <=> H+ + NADH + 2-Methylacetoacetyl-CoA  (cytosol)

Methane metabolism
1. sulfopyruvate carboxy-lyase (rxn04026_c0), EC 4.1.1.79
   H+ + 3-Sulfopyruvate => CO2 + Sulfoacetaldehyde  (cytosol)

Vitamin B6 metabolism
1. Pyridoxal 5-phosphate synthase (rxn05144_c0)
   L-Glutamine + Glyceraldehyde3-phosphate + D-Ribulose5-phosphate => H+ + 3 H2O + Phosphate + L-Glutamate + Pyridoxal phosphate  (cytosol)

Pantothenate and CoA biosynthesis
1. CoA:apo-[acyl-carrier-protein] pantetheinephosphotransferase (rxn06023_c0), EC 2.7.8.7
   CoA + apo-ACP <=> H+ + ACP + Adenosine 3-5-bisphosphate  (cytosol)

enterobacterial common antigen biosynthesis
1. UDP-N-acetyl-D-glucosamine:undecaprenyl-phosphate N-acetyl-D-glucosamine phosphotransferase (rxn08040_c0), EC 2.7.8.33
   Undecaprenylphosphate + UDP-N-acetylglucosamine <=> UMP + Undecaprenyl diphospho N-acetyl-glucosamine  (cytosol)

Xylene degradation
1. propanal:NAD+ oxidoreductase (CoA-acylating) (rxn09944_c0), EC 1.2.1.-, 1.2.1.87
   NAD + CoA + Propanal <=> H+ + NADH + Propionyl-CoA  (cytosol)

superpathway of phospholipid biosynthesis I (bacteria)
1. acyl-CoA:sn-glycerol-3-phosphate 1-O-acyltransferase (rxn10204_c0), EC 2.3.1.15
   Glycerol-3-phosphate + strcoa => CoA + 1-octadecanoyl-sn-glycerol 3-phosphate  (cytosol)

C5-Branched dibasic acid metabolism
1. propanoyl-CoA:glyoxylate C-propanoyltransferase (thioester-hydrolysing, 2-carboxyethyl-forming) (rxn15092_c0), EC 2.3.3.11
   H2O + Propionyl-CoA + Glyoxalate => H+ + CoA + (R)-2-Hydroxyglutarate  (cytosol)

Fructose and mannose metabolism
1. diphosphate:beta-D-fructose-6-phosphate 1-phosphotransferase (rxn15298_c0), EC 2.7.1.90
   PPi + 6-O-phosphonato-beta-D-fructofuranose => H+ + Phosphate + 1,6-di-O-phosphonato-beta-D-fructofuranose  (cytosol)

Butanoate metabolism
1. succinate-semialdehyde:NADP+ oxidoreductase (CoA-acylating) (rxn16140_c0), EC 1.2.1.76
   H+ + NADPH + Succinyl-CoA <=> NADP + CoA + 4-Oxobutanoate  (cytosol)
2. (R,R)-Butane-2,3-diol:NAD+ oxidoreductase (rxn02112_c0), EC 1.1.1.4, 1.1.1.74
   NAD + BDOH <=> H+ + NADH + ACTN  (cytosol)

Galactose metabolism
1. galactitol:NAD+ 1-oxidoreductase (rxn11551_c0), EC 1.1.1.21, 1.1.1.139
   H+ + NADH + Galactose <=> NAD + Dulcose  (cytosol)
2. galactitol:NADP+ 1-oxidoreductase (rxn11552_c0), EC 1.1.1.21, 1.1.1.139
   H+ + NADPH + Galactose <=> NADP + Dulcose  (cytosol)

TCA cycle IV (2-oxoglutarate decarboxylase)
1. 2-Oxoglutarate carboxy-lyase (rxn00203_c0), EC 4.1.1.71
   H+ + 2-Oxoglutarate => CO2 + 4-Oxobutanoate  (cytosol)

Steroid hormone biosynthesis
1. rxn01694 (rxn01694_c0), EC 1.14.14.1
   H+ + NADH + O2 + Estrone => H2O + NAD + 2-Hydroxyestrone  (cytosol)
2. 19-hydroxyandrostenedione,reduced-flavoprotein:oxygen 19-oxidoreductase (rxn12000_c0), EC 1.14.14.1
   O2 + 19-Hydroxyandrostenedione + Reduced flavoprotein => 2 H2O + 19-Oxoandrostendione + Oxidized flavoprotein  (cytosol)

Transport, Mitochondrial
1. THRt2 (rxn05300_c0)
   L-Threonine [extracellular space] + H+ [extracellular space] <=> H+ [cytosol] + L-Threonine [cytosol]

Aminobenzoate degradation
1. Parathion,reduced-flavoprotein:oxygen oxidoreductase (rxn13961_c0), EC 1.14.14.1
   O2 + DNTP + Reduced flavoprotein => H2O + Paraoxon + Oxidized flavoprotein + S  (cytosol)

sulfide oxidation III (persulfide dioxygenase)
1. S-sulfanylglutathione:oxygen oxidoreductase (rxn14050_c0), EC 1.13.11.18
   H2O + O2 + S-Sulfanylglutathione => 2 H+ + GSH + Sulfite  (cytosol)

sulfur oxidation II (Fe+3-dependent)
1. R08677 (rxn15776_c0), EC 1.13.11.18
   H+ + GSH + S <=> S-Sulfanylglutathione  (cytosol)